Pathway: Carbon metabolism - Cupriavidus basilensis
KEGG pathway cbw01200
Organism: Cupriavidus basilensis (Prokaryotes > Bacteria > Betaproteobacteria > Cupriavidus)
Projected from a reference pathway through KEGG orthologs, so not all of it need apply to this organism.
Class: Pathway map

Carbon metabolism is the most basic aspect of life. This map presents an overall view of central carbon metabolism, where the number of carbons is shown for each compound denoted by a circle, excluding a cofactor (CoA, CoM, THF, or THMPT) that is replaced by an asterisk. The map contains carbon utilization pathways of glycolysis (map00010), pentose phosphate pathway (map00030), and citrate cycle (map00020), and six known carbon fixation pathways (map00710 and map00720) as well as some pathways of methane metabolism (map00680). The six carbon fixation pathways are: (1) reductive pentose phosphate cycle (Calvin cycle) in plants and cyanobacteria that perform oxygenic photosynthesis, (2) reductive citrate cycle in photosynthetic green sulfur bacteria and some chemolithoautotrophs, (3) 3-hydroxypropionate bi-cycle in photosynthetic green nonsulfur bacteria, two variants of 4-hydroxybutyrate pathways in Crenarchaeota called (4) hydroxypropionate-hydroxybutyrate cycle and (5) dicarboxylate-hydroxybutyrate cycle, and (6) reductive acetyl-CoA pathway in methanogenic bacteria.

Pentose phosphate pathway (Pentose phosphate cycle) (module M00004, complete in this genome)
1) beta-D-Glucose 6-phosphate => D-Glucono-1,5-lactone 6-phosphate. beta-D-Glucose 6-phosphate + NADP+ <=> D-Glucono-1,5-lactone 6-phosphate + NADPH + H+ (R02736, EC 1.1.1.363, 1.1.1.49). Catalysed by glucose-6-phosphate 1-dehydrogenase: RR42_m0694, RR42_s3470. Alternatively: beta-D-Glucose 6-phosphate + NAD+ <=> D-Glucono-1,5-lactone 6-phosphate + NADH + H+ (R10907, EC 1.1.1.363). Catalysed by glucose-6-phosphate 1-dehydrogenase: RR42_m0694, RR42_s3470.
2) D-Glucono-1,5-lactone 6-phosphate => 6-Phospho-D-gluconate. D-Glucono-1,5-lactone 6-phosphate + H2O <=> 6-Phospho-D-gluconate (R02035, EC 3.1.1.31). Catalysed by 6-phosphogluconolactonase: RR42_s3469.
3) 6-Phospho-D-gluconate => D-Ribulose 5-phosphate. 6-Phospho-D-gluconate + NADP+ <=> D-Ribulose 5-phosphate + CO2 + NADPH + H+ (R01528, EC 1.1.1.44). Catalysed by 6-phosphogluconate dehydrogenase: RR42_s1302. Alternatively: 6-Phospho-D-gluconate + NAD+ <=> D-Ribulose 5-phosphate + CO2 + NADH + H+ (R10221, EC 1.1.1.343). Catalysed by 6-phosphogluconate dehydrogenase: RR42_s1302.
4) D-Ribulose 5-phosphate <=> D-Xylulose 5-phosphate (R01529, EC 5.1.3.1). Catalysed by ribulose-phosphate 3-epimerase: RR42_m3723.
5) From the product of step 3: D-Ribulose 5-phosphate <=> D-Ribose 5-phosphate. D-Ribose 5-phosphate <=> D-Ribulose 5-phosphate (R01056, EC 5.3.1.6). Catalysed by ribose 5-phosphate isomerase A: RR42_m2643.
6) D-Ribose 5-phosphate + D-Xylulose 5-phosphate <=> Sedoheptulose 7-phosphate + D-Glyceraldehyde 3-phosphate. Sedoheptulose 7-phosphate + D-Glyceraldehyde 3-phosphate <=> D-Ribose 5-phosphate + D-Xylulose 5-phosphate (R01641, EC 2.2.1.1). Catalysed by transketolase: RR42_m3577, RR42_s2708, RR42_s2709.
7) Sedoheptulose 7-phosphate + D-Glyceraldehyde 3-phosphate <=> D-Erythrose 4-phosphate + D-Fructose 6-phosphate (R08575, EC 2.2.1.2). Catalysed by transaldolase: RR42_m2644.
8) D-Erythrose 4-phosphate + D-Xylulose 5-phosphate <=> D-Fructose 6-phosphate + D-Glyceraldehyde 3-phosphate. D-Fructose 6-phosphate + D-Glyceraldehyde 3-phosphate <=> D-Erythrose 4-phosphate + D-Xylulose 5-phosphate (R01067, EC 2.2.1.1). Catalysed by transketolase: RR42_m3577, RR42_s2708, RR42_s2709.
9) D-Fructose 6-phosphate <=> alpha-D-Glucose 6-phosphate. alpha-D-Glucose 6-phosphate <=> D-Fructose 6-phosphate (R13199, EC 5.3.1.9). Catalysed by glucose-6-phosphate isomerase: RR42_m0696, RR42_m1820.
10) alpha-D-Glucose 6-phosphate <=> beta-D-Glucose 6-phosphate (R02739, EC 5.3.1.9). Catalysed by glucose-6-phosphate isomerase: RR42_m0696, RR42_m1820.

Citrate cycle (TCA cycle, Krebs cycle) (module M00009, complete in this genome)
1) Acetyl-CoA + Oxaloacetate <=> Citrate. Citrate + CoA <=> Acetyl-CoA + H2O + Oxaloacetate (R00351, EC 2.3.3.1, 2.3.3.5). Catalysed by citrate synthase: RR42_m1876, RR42_m2114, RR42_m2930, RR42_s2428, RR42_s3234; 2-methylcitrate synthase: RR42_m2272, RR42_m2939.
2) Citrate => Isocitrate. Citrate <=> cis-Aconitate + H2O (R01325, EC 4.2.1.3). Catalysed by aconitate hydratase 2 / 2-methylisocitrate dehydratase: RR42_s0560; aconitate hydratase A / 2-methylisocitrate dehydratase: RR42_m2942. Then: Isocitrate <=> cis-Aconitate + H2O (R01900, EC 4.2.1.3). Catalysed by aconitate hydratase 2 / 2-methylisocitrate dehydratase: RR42_s0560; aconitate hydratase A / 2-methylisocitrate dehydratase: RR42_m2942. Alternatively: Citrate <=> Isocitrate (R01324, EC 4.2.1.3). Catalysed by aconitate hydratase 2 / 2-methylisocitrate dehydratase: RR42_s0560; aconitate hydratase A / 2-methylisocitrate dehydratase: RR42_m2942.
3) Isocitrate => 2-Oxoglutarate. Isocitrate + NADP+ <=> Oxalosuccinate + NADPH + H+ (R01899, EC 1.1.1.42). Catalysed by isocitrate dehydrogenase: RR42_m3486, RR42_s1673. Then: Oxalosuccinate <=> 2-Oxoglutarate + CO2 (R00268, EC 1.1.1.42). Catalysed by isocitrate dehydrogenase: RR42_m3486, RR42_s1673. Alternatively: Isocitrate + NADP+ <=> 2-Oxoglutarate + CO2 + NADPH + H+ (R00267, EC 1.1.1.42). Catalysed by isocitrate dehydrogenase: RR42_m3486, RR42_s1673. Alternatively: Isocitrate + NAD+ <=> 2-Oxoglutarate + CO2 + NADH + H+ (R00709, EC 1.1.1.41). Catalysed by isocitrate dehydrogenase (NAD+): RR42_s0446, RR42_s1828.
4) 2-Oxoglutarate + Enzyme N6-(lipoyl)lysine => [Dihydrolipoyllysine-residue succinyltransferase] S-succinyldihydrolipoyllysine. 2-Oxoglutarate + Thiamin diphosphate <=> 3-Carboxy-1-hydroxypropyl-ThPP + CO2 (R00621, EC 1.2.4.2). Catalysed by 2-oxoglutarate dehydrogenase E1 component: RR42_m2621. Then: 3-Carboxy-1-hydroxypropyl-ThPP + Enzyme N6-(lipoyl)lysine <=> [Dihydrolipoyllysine-residue succinyltransferase] S-succinyldihydrolipoyllysine + Thiamin diphosphate (R03316, EC 1.2.4.2). Catalysed by 2-oxoglutarate dehydrogenase E1 component: RR42_m2621. Alternatively: 2-Oxoglutarate + Enzyme N6-(lipoyl)lysine <=> [Dihydrolipoyllysine-residue succinyltransferase] S-succinyldihydrolipoyllysine + CO2 (R01700, EC 1.2.4.2). Catalysed by 2-oxoglutarate dehydrogenase E1 component: RR42_m2621.
5) [Dihydrolipoyllysine-residue succinyltransferase] S-succinyldihydrolipoyllysine => Succinyl-CoA + Enzyme N6-(dihydrolipoyl)lysine. Succinyl-CoA + Enzyme N6-(dihydrolipoyl)lysine <=> CoA + [Dihydrolipoyllysine-residue succinyltransferase] S-succinyldihydrolipoyllysine (R02570, EC 2.3.1.61). Catalysed by 2-oxoglutarate dehydrogenase E2 component (dihydrolipoamide succinyltransferase): RR42_m2620.
6) Enzyme N6-(dihydrolipoyl)lysine => Enzyme N6-(lipoyl)lysine. Enzyme N6-(dihydrolipoyl)lysine + NAD+ <=> Enzyme N6-(lipoyl)lysine + NADH + H+ (R07618, EC 1.8.1.4). Catalysed by dihydrolipoyl dehydrogenase: RR42_m1492, RR42_m2619, RR42_s0197, RR42_s1092, RR42_s2849.
7) Succinyl-CoA <=> Succinate. ATP + Succinate + CoA <=> ADP + Orthophosphate + Succinyl-CoA (R00405, EC 6.2.1.5). Catalysed by succinyl-CoA synthetase alpha subunit: RR42_m0638, RR42_s2211; succinyl-CoA synthetase beta subunit: RR42_m0637, RR42_s2210. Alternatively: Succinyl-CoA + Acetate <=> Acetyl-CoA + Succinate (R10343, EC 2.8.3.18). Catalysed by succinyl-CoA:acetate CoA-transferase: RR42_m1470.
8) Succinate <=> Fumarate. Quinone + Succinate <=> Hydroquinone + Fumarate (R02164, EC 1.3.5.1). Catalysed by succinate dehydrogenase flavoprotein subunit: RR42_m2933; succinate dehydrogenase iron-sulfur subunit: RR42_m2932; succinate dehydrogenase cytochrome b subunit: RR42_m2935; succinate dehydrogenase membrane anchor subunit: RR42_m2934; succinate dehydrogenase flavoprotein subunit: RR42_m0448; succinate dehydrogenase iron-sulfur subunit: RR42_m0454; succinate dehydrogenase subunit C: RR42_m0453; succinate dehydrogenase subunit D: RR42_m0452.
9) Fumarate <=> (S)-Malate. (S)-Malate <=> Fumarate + H2O (R01082, EC 4.2.1.2). Catalysed by fumarate hydratase, class I: RR42_m2823, RR42_s1447; fumarate hydratase subunit alpha: RR42_m0450; fumarate hydratase, class II: RR42_s2574, RR42_s3462.
10) (S)-Malate <=> Oxaloacetate. (S)-Malate + NAD+ <=> Oxaloacetate + NADH + H+ (R00342, EC 1.1.1.37). Catalysed by malate dehydrogenase: RR42_m2937.

Methylcitrate cycle (module M00982, complete in this genome)
1) Oxaloacetate + Propanoyl-CoA <=> 2-Methylcitrate. 2-Methylcitrate + CoA <=> Propanoyl-CoA + Oxaloacetate + H2O (R00931, EC 2.3.3.5). Catalysed by 2-methylcitrate synthase: RR42_m2272, RR42_m2939.
2) 2-Methylcitrate => 2-Methyl-trans-aconitate. 2-Methylcitrate <=> 2-Methyl-trans-aconitate + H2O (R11263, EC 4.2.1.117). Catalysed by 2-methylcitrate dehydratase (2-methyl-trans-aconitate forming): RR42_m2273.
3) 2-Methyl-trans-aconitate <=> (Z)-But-2-ene-1,2,3-tricarboxylate (R11264, EC 5.3.3.-). Catalysed by 2-methylaconitate isomerase: RR42_m2274.
Alternative to steps 2-3: 2-Methylcitrate => (Z)-But-2-ene-1,2,3-tricarboxylate. 2-Methylcitrate <=> (Z)-But-2-ene-1,2,3-tricarboxylate + H2O (R04424, EC 4.2.1.79). Catalysed by 2-methylcitrate dehydratase: RR42_m2941.
4) (Z)-But-2-ene-1,2,3-tricarboxylate <=> (2S,3R)-3-Hydroxybutane-1,2,3-tricarboxylate. (2S,3R)-3-Hydroxybutane-1,2,3-tricarboxylate <=> (Z)-But-2-ene-1,2,3-tricarboxylate + H2O (R04425, EC 4.2.1.99). Catalysed by aconitate hydratase 2 / 2-methylisocitrate dehydratase: RR42_s0560; aconitate hydratase A / 2-methylisocitrate dehydratase: RR42_m2942.
5) (2S,3R)-3-Hydroxybutane-1,2,3-tricarboxylate <=> Succinate. (2S,3R)-3-Hydroxybutane-1,2,3-tricarboxylate <=> Pyruvate + Succinate (R00409, EC 4.1.3.30). Catalysed by isocitrate/methylisocitrate lyase: RR42_m2469, RR42_s1037; methylisocitrate lyase: RR42_m2271.
6) Succinate <=> Fumarate. Reaction R02164 (RR42_m2933, RR42_m2932, RR42_m2935, RR42_m2934, RR42_m0448, RR42_m0454, RR42_m0453, RR42_m0452), as in step 8 of module M00009.
7) Fumarate <=> (S)-Malate. Reaction R01082 (RR42_m2823, RR42_s1447, RR42_m0450, RR42_s2574, RR42_s3462), as in step 9 of module M00009.
8) (S)-Malate <=> Oxaloacetate. Reaction R00342 (RR42_m2937), as in step 10 of module M00009.

Glycolysis, core module involving three-carbon compounds (module M00002, complete in this genome)
1) Glycerone phosphate <=> D-Glyceraldehyde 3-phosphate. D-Glyceraldehyde 3-phosphate <=> Glycerone phosphate (R01015, EC 5.3.1.1). Catalysed by triosephosphate isomerase (TIM): RR42_m1136.
2) D-Glyceraldehyde 3-phosphate <=> 3-Phospho-D-glyceroyl phosphate. D-Glyceraldehyde 3-phosphate + Orthophosphate + NAD+ <=> 3-Phospho-D-glyceroyl phosphate + NADH + H+ (R01061, EC 1.2.1.12). Catalysed by glyceraldehyde 3-phosphate dehydrogenase (phosphorylating): RR42_m3576.
3) 3-Phospho-D-glyceroyl phosphate <=> 3-Phospho-D-glycerate. ATP + 3-Phospho-D-glycerate <=> ADP + 3-Phospho-D-glyceroyl phosphate (R01512, EC 2.7.2.3). Catalysed by phosphoglycerate kinase: RR42_m0656.
4) 3-Phospho-D-glycerate <=> 2-Phospho-D-glycerate. 2-Phospho-D-glycerate <=> 3-Phospho-D-glycerate (R01518, EC 5.4.2.11). Catalysed by 2,3-bisphosphoglycerate-dependent phosphoglycerate mutase: RR42_m0372; 2,3-bisphosphoglycerate-dependent phosphoglycerate mutase: RR42_m0552.
5) 2-Phospho-D-glycerate <=> Phosphoenolpyruvate. 2-Phospho-D-glycerate <=> Phosphoenolpyruvate + H2O (R00658, EC 4.2.1.11). Catalysed by enolase 1/2/3: RR42_m1275, RR42_s2710.
6) Phosphoenolpyruvate => Pyruvate. ATP + Pyruvate <=> ADP + Phosphoenolpyruvate (R00200, EC 2.7.1.40). Catalysed by pyruvate kinase: RR42_m0658, RR42_m4039, RR42_s2711.

Glyoxylate cycle (module M00012, complete in this genome)
1) Acetyl-CoA + Oxaloacetate <=> Citrate. Reaction R00351 (RR42_m1876, RR42_m2114, RR42_m2930, RR42_s2428, RR42_s3234, RR42_m2272, RR42_m2939), as in step 1 of module M00009.
2) Citrate => cis-Aconitate. Reaction R01325 (RR42_s0560, RR42_m2942), as in step 2 of module M00009.
3) cis-Aconitate => Isocitrate. Reaction R01900 (RR42_s0560, RR42_m2942), as in step 2 of module M00009.
4) Isocitrate => Glyoxylate. Isocitrate <=> Succinate + Glyoxylate (R00479, EC 4.1.3.1). Catalysed by isocitrate/methylisocitrate lyase: RR42_m2469, RR42_s1037.
5) Acetyl-CoA + Glyoxylate <=> (S)-Malate. (S)-Malate + CoA <=> Acetyl-CoA + H2O + Glyoxylate (R00472, EC 2.3.3.9). Catalysed by malate synthase: RR42_m2464.
6) (S)-Malate <=> Oxaloacetate. Reaction R00342 (RR42_m2937), as in step 10 of module M00009.

Entner-Doudoroff pathway, glucose-6P => glyceraldehyde-3P + pyruvate (module M00008, complete in this genome)
1) beta-D-Glucose 6-phosphate => D-Glucono-1,5-lactone 6-phosphate. Reaction R02736 (RR42_m0694, RR42_s3470), as in step 1 of module M00004.
2) D-Glucono-1,5-lactone 6-phosphate => 6-Phospho-D-gluconate. Reaction R02035 (RR42_s3469), as in step 2 of module M00004.
3) 6-Phospho-D-gluconate => 2-Dehydro-3-deoxy-6-phospho-D-gluconate. 6-Phospho-D-gluconate <=> 2-Dehydro-3-deoxy-6-phospho-D-gluconate + H2O (R02036, EC 4.2.1.12). Catalysed by phosphogluconate dehydratase: RR42_m1265, RR42_s3479.
4) 2-Dehydro-3-deoxy-6-phospho-D-gluconate <=> D-Glyceraldehyde 3-phosphate + Pyruvate (R05605, EC 4.1.2.14). Catalysed by 2-dehydro-3-deoxyphosphogluconate aldolase / (4S)-4-hydroxy-2-oxoglutarate aldolase: RR42_s1686.

Glycine cleavage system (module M00621, complete in this genome)
1) Glycine + Lipoylprotein <=> [Protein]-S8-aminomethyldihydrolipoyllysine + CO2 (R03425, EC 1.4.4.2). Catalysed by glycine cleavage system P protein (glycine dehydrogenase): RR42_m4086.
2) [Protein]-S8-aminomethyldihydrolipoyllysine + Tetrahydrofolate <=> Dihydrolipoylprotein + 5,10-Methylenetetrahydrofolate + Ammonia (R04125, EC 2.1.2.10). Catalysed by glycine cleavage system T protein (aminomethyltransferase): RR42_m4083.
3) Dihydrolipoylprotein => Lipoylprotein. Dihydrolipoylprotein + NAD+ <=> Lipoylprotein + NADH + H+ (R03815, EC 1.8.1.4). Catalysed by dihydrolipoyl dehydrogenase: RR42_m1492, RR42_m2619, RR42_s0197, RR42_s1092, RR42_s2849.
4) From the substrate of step 2: Glycine + Tetrahydrofolate => Ammonia + 5,10-Methylenetetrahydrofolate. Glycine + Tetrahydrofolate + NAD+ <=> 5,10-Methylenetetrahydrofolate + Ammonia + CO2 + NADH + H+ (R01221, EC 1.4.1.27). Catalysed by glycine cleavage system P protein (glycine dehydrogenase): RR42_m4086; dihydrolipoyl dehydrogenase: RR42_m1492, RR42_m2619, RR42_s0197, RR42_s1092, RR42_s2849; glycine cleavage system T protein (aminomethyltransferase): RR42_m4083; glycine cleavage system H protein: RR42_m4084.

Serine biosynthesis, glycerate-3P => serine (module M00020, complete in this genome)
1) 3-Phospho-D-glycerate => 3-Phosphonooxypyruvate. 3-Phospho-D-glycerate + NAD+ <=> 3-Phosphonooxypyruvate + NADH + H+ (R01513, EC 1.1.1.95). Catalysed by D-3-phosphoglycerate dehydrogenase / 2-oxoglutarate reductase: RR42_m2139, RR42_m4187, RR42_s1184, RR42_s1286, RR42_s2899.
2) 3-Phosphonooxypyruvate => O-Phospho-L-serine. O-Phospho-L-serine + 2-Oxoglutarate <=> 3-Phosphonooxypyruvate + L-Glutamate (R04173, EC 2.6.1.52). Catalysed by phosphoserine aminotransferase: RR42_m0921.
3) O-Phospho-L-serine => L-Serine. O-Phospho-L-serine + H2O <=> L-Serine + Orthophosphate (R00582, EC 3.1.3.3). Catalysed by phosphoserine phosphatase: RR42_m1549.

Cysteine biosynthesis, serine => cysteine (module M00021, complete in this genome)
1) L-Serine => O-Acetyl-L-serine. L-Serine + Acetyl-CoA <=> O-Acetyl-L-serine + CoA (R00586, EC 2.3.1.30). Catalysed by serine O-acetyltransferase: RR42_m1306, RR42_s0574.
2) O-Acetyl-L-serine + Hydrogen sulfide => L-Cysteine. O-Acetyl-L-serine + Hydrogen sulfide <=> L-Cysteine + Acetate (R00897, EC 2.5.1.47). Catalysed by cysteine synthase: RR42_m2268, RR42_m2950, RR42_s0237.

Phosphate acetyltransferase-acetate kinase pathway, acetyl-CoA => acetate (module M00579, complete in this genome)
1) Acetyl-CoA <=> Acetyl phosphate. Acetyl-CoA + Orthophosphate <=> CoA + Acetyl phosphate (R00230, EC 2.3.1.8). Catalysed by phosphate acetyltransferase: RR42_m0784, RR42_s2702.
2) Acetyl phosphate <=> Acetate. ATP + Acetate <=> ADP + Acetyl phosphate (R00315, EC 2.7.2.1). Catalysed by acetate kinase: RR42_m0783.

Reductive pentose phosphate cycle (Calvin cycle) (module M00165, partly present)
1) CO2 + D-Ribulose 1,5-bisphosphate => 3-Phospho-D-glycerate. Reaction R00024. No gene is listed for this step.
2) 3-Phospho-D-glycerate <=> 3-Phospho-D-glyceroyl phosphate. Reaction R01512 (RR42_m0656), as in step 3 of module M00002.
3) 3-Phospho-D-glyceroyl phosphate <=> D-Glyceraldehyde 3-phosphate. Reaction R01061 (RR42_m3576), as in step 2 of module M00002.
4) D-Glyceraldehyde 3-phosphate <=> Glycerone phosphate. Reaction R01015 (RR42_m1136), as in step 1 of module M00002.
5) D-Glyceraldehyde 3-phosphate + Glycerone phosphate <=> D-Fructose 1,6-bisphosphate. D-Fructose 1,6-bisphosphate <=> Glycerone phosphate + D-Glyceraldehyde 3-phosphate (R01068, EC 4.1.2.13). Catalysed by fructose-bisphosphate aldolase, class I: RR42_m3362; fructose-bisphosphate aldolase, class II: RR42_m0659.
6) D-Fructose 1,6-bisphosphate => D-Fructose 6-phosphate. D-Fructose 1,6-bisphosphate + H2O <=> D-Fructose 6-phosphate + Orthophosphate (R00762, EC 3.1.3.11). Catalysed by fructose-1,6-bisphosphatase I: RR42_m1073.
7) D-Fructose 6-phosphate + D-Glyceraldehyde 3-phosphate <=> D-Erythrose 4-phosphate + D-Xylulose 5-phosphate. Reaction R01067 (RR42_m3577, RR42_s2708, RR42_s2709), as in step 8 of module M00004.
8) D-Erythrose 4-phosphate + Glycerone phosphate => Sedoheptulose 1,7-bisphosphate. Sedoheptulose 1,7-bisphosphate <=> Glycerone phosphate + D-Erythrose 4-phosphate (R01829, EC 4.1.2.13). Catalysed by fructose-bisphosphate aldolase, class I: RR42_m3362; fructose-bisphosphate aldolase, class II: RR42_m0659.
9) From the product of step 7: D-Erythrose 4-phosphate + D-Fructose 6-phosphate <=> Sedoheptulose 7-phosphate + D-Glyceraldehyde 3-phosphate. Reaction R08575 (RR42_m2644), as in step 7 of module M00004.
10) From the product of step 8: Sedoheptulose 1,7-bisphosphate => Sedoheptulose 7-phosphate. Reaction R01845. No gene is listed for this step.
11) Sedoheptulose 7-phosphate + D-Glyceraldehyde 3-phosphate <=> D-Ribose 5-phosphate + D-Xylulose 5-phosphate. Reaction R01641 (RR42_m3577, RR42_s2708, RR42_s2709), as in step 6 of module M00004.
12) D-Ribose 5-phosphate <=> D-Ribulose 5-phosphate. Reaction R01056 (RR42_m2643), as in step 5 of module M00004.
13) From the product of step 11: D-Xylulose 5-phosphate <=> D-Ribulose 5-phosphate. Reaction R01529 (RR42_m3723), as in step 4 of module M00004.
14) D-Ribulose 5-phosphate => D-Ribulose 1,5-bisphosphate. Reaction R01523. No gene is listed for this step.

Reductive citrate cycle (Arnon-Buchanan cycle) (module M00173, partly present)
1) Acetyl-CoA <=> Pyruvate. Reaction R01196 or R10866. No gene is listed for this step.
2) Pyruvate => Phosphoenolpyruvate. ATP + Pyruvate + H2O <=> AMP + Phosphoenolpyruvate + Orthophosphate (R00199, EC 2.7.9.2). Catalysed by pyruvate, water dikinase: RR42_m2386.
3) Phosphoenolpyruvate => Oxaloacetate. Orthophosphate + Oxaloacetate <=> H2O + Phosphoenolpyruvate + CO2 (R00345, EC 4.1.1.31). Catalysed by phosphoenolpyruvate carboxylase: RR42_m3240.
Alternative to steps 2-3: Pyruvate => Oxaloacetate. ATP + Pyruvate + HCO3- <=> ADP + Orthophosphate + Oxaloacetate (R00344, EC 6.4.1.1). Catalysed by pyruvate carboxylase: RR42_s0887, RR42_s0997.
4) Oxaloacetate <=> (S)-Malate. Reaction R00342 (RR42_m2937), as in step 10 of module M00009.
5) (S)-Malate <=> Fumarate. Reaction R01082 (RR42_m2823, RR42_s1447, RR42_m0450, RR42_s2574, RR42_s3462), as in step 9 of module M00009.
6) Fumarate <=> Succinate. Reaction R02164 (RR42_m2933, RR42_m2932, RR42_m2935, RR42_m2934, RR42_m0448, RR42_m0454, RR42_m0453, RR42_m0452), as in step 8 of module M00009.
7) Succinate <=> Succinyl-CoA. Reaction R00405 (RR42_m0638, RR42_s2211, RR42_m0637, RR42_s2210), as in step 7 of module M00009.
8) Succinyl-CoA <=> 2-Oxoglutarate. Reaction R01197. No gene is listed for this step.
9) 2-Oxoglutarate <=> Isocitrate. Reaction R00267 (RR42_m3486, RR42_s1673), as in step 3 of module M00009.
10) Isocitrate => cis-Aconitate. Reaction R01900 (RR42_s0560, RR42_m2942), as in step 2 of module M00009.
11) cis-Aconitate => Citrate. Reaction R01325 (RR42_s0560, RR42_m2942), as in step 2 of module M00009.
12) Citrate => (3S)-Citryl-CoA. Reaction R01322. No gene is listed for this step.
13) (3S)-Citryl-CoA => Oxaloacetate + Acetyl-CoA. Reaction R00354. No gene is listed for this step.

Formaldehyde assimilation, serine pathway (module M00346, partly present)
1) Glycine => L-Serine. 5,10-Methylenetetrahydrofolate + Glycine + H2O <=> Tetrahydrofolate + L-Serine (R00945, EC 2.1.2.1). Catalysed by glycine hydroxymethyltransferase: RR42_m3153.
2) L-Serine => Hydroxypyruvate. L-Serine + Glyoxylate <=> Hydroxypyruvate + Glycine (R00588, EC 2.6.1.45). Catalysed by alanine-glyoxylate transaminase / serine-glyoxylate transaminase / serine-pyruvate transaminase: RR42_s2004.
3) Hydroxypyruvate => D-Glycerate. Reaction R01388. No gene is listed for this step.
4) D-Glycerate => 2-Phospho-D-glycerate. D-Glycerate + ATP <=> 2-Phospho-D-glycerate + ADP (R08572, EC 2.7.1.165). Catalysed by glycerate 2-kinase: RR42_m0536, RR42_m4038, RR42_s2712.
5) 2-Phospho-D-glycerate <=> Phosphoenolpyruvate. Reaction R00658 (RR42_m1275, RR42_s2710), as in step 5 of module M00002.
6) Phosphoenolpyruvate => Oxaloacetate. Reaction R00345 (RR42_m3240), as in step 3 of module M00173.
7) Oxaloacetate <=> (S)-Malate. Reaction R00342 (RR42_m2937), as in step 10 of module M00009.
8) (S)-Malate => L-Malyl-CoA. Reaction R01256. No gene is listed for this step.
9) L-Malyl-CoA <=> Glyoxylate. Reaction R00473. No gene is listed for this step.
10) Glyoxylate => Glycine. Reaction R00588 (RR42_s2004), as in step 2 of module M00346.

Photorespiration (module M00532, partly present)
1) D-Ribulose 1,5-bisphosphate => 2-Phosphoglycolate + 3-Phospho-D-glycerate. Reaction R03140. No gene is listed for this step.
2) 2-Phosphoglycolate => Glycolate. Reaction R01334. No gene is listed for this step.
3) Glycolate + Oxygen => Glyoxylate + Hydrogen peroxide. Reaction R00475. No gene is listed for this step.
4) Hydrogen peroxide => Oxygen. 2 Hydrogen peroxide <=> Oxygen + 2 H2O (R00009, EC 1.11.1.6). Catalysed by catalase: RR42_m3537.
5) From the product of step 3: Glyoxylate + L-Glutamate => 2-Oxoglutarate + Glycine. Glycine + 2-Oxoglutarate <=> Glyoxylate + L-Glutamate (R00372, EC 2.6.1.44). Catalysed by alanine-glyoxylate transaminase / serine-glyoxylate transaminase / serine-pyruvate transaminase: RR42_s2004.
Alternative to step 5: Glyoxylate => Glycine. L-Alanine + Glyoxylate <=> Pyruvate + Glycine (R00369, EC 2.6.1.44). Catalysed by alanine-glyoxylate transaminase / serine-glyoxylate transaminase / serine-pyruvate transaminase: RR42_s2004.
6) Glycine => L-Serine. Reaction R00945 (RR42_m3153), as in step 1 of module M00346.
7) L-Serine + Glyoxylate => Hydroxypyruvate + Glycine. Reaction R00588 (RR42_s2004), as in step 2 of module M00346.
8) Hydroxypyruvate => D-Glycerate. Reaction R01388 or R01392. No gene is listed for this step.
9) D-Glycerate => 3-Phospho-D-glycerate. Reaction R01514. No gene is listed for this step.
10) From the product of step 7: Glycine => Ammonia. Reaction R01221 (RR42_m4086, RR42_m1492, RR42_m2619, RR42_s0197, RR42_s1092, RR42_s2849, RR42_m4083, RR42_m4084), as in step 4 of module M00621.

Further reactions
Acetyl-CoA => Malonyl-CoA. ATP + Acetyl-CoA + HCO3- <=> ADP + Orthophosphate + Malonyl-CoA (R00742, EC 6.4.1.2). Catalysed by acetyl-CoA carboxylase, biotin carboxylase subunit: RR42_m0190, RR42_m3602; acetyl-CoA carboxylase carboxyl transferase subunit alpha: RR42_m1313; acetyl-CoA carboxylase carboxyl transferase subunit beta: RR42_m2912; acetyl-CoA carboxylase biotin carboxyl carrier protein: RR42_m0272, RR42_m3601.
2-Methylfumaryl-CoA <=> 3-Methylfumaryl-CoA (R09283, EC 5.4.1.3). Catalysed by 2-methylfumaryl-CoA isomerase: RR42_s1516.
3-Methylfumaryl-CoA => (3S)-Citramalyl-CoA. 3-Methylfumaryl-CoA + H2O <=> (3S)-Citramalyl-CoA (R09282, EC 4.2.1.153). Catalysed by 3-methylfumaryl-CoA hydratase: RR42_s3314.
Crotonoyl-CoA <=> (S)-3-Hydroxybutanoyl-CoA. (S)-3-Hydroxybutanoyl-CoA <=> Crotonoyl-CoA + H2O (R03026, EC 4.2.1.150). Catalysed by short-chain-enoyl-CoA hydratase: RR42_s0387, RR42_s1514.
(S)-3-Hydroxybutanoyl-CoA <=> Acetoacetyl-CoA. (S)-3-Hydroxybutanoyl-CoA + NAD+ <=> Acetoacetyl-CoA + NADH + H+ (R01975, EC 1.1.1.35). Catalysed by 3-hydroxyacyl-CoA dehydrogenase: RR42_m0516, RR42_m2071, RR42_m2236, RR42_s0377, RR42_s1573, RR42_s1813, RR42_s3042.
Acetoacetyl-CoA <=> Acetyl-CoA. 2 Acetyl-CoA <=> CoA + Acetoacetyl-CoA (R00238, EC 2.3.1.16, 2.3.1.9). Catalysed by acetyl-CoA C-acetyltransferase: RR42_m0176, RR42_m1540, RR42_m1546, RR42_m2070, RR42_m2123, RR42_m2234, RR42_s0721, RR42_s0855, RR42_s0906, RR42_s0941, RR42_s0956, RR42_s1087, RR42_s1319, RR42_s1335, RR42_s1515, RR42_s1586, RR42_s2322, RR42_s2328, RR42_s3249.
Acetoacetyl-CoA <=> (R)-3-Hydroxybutanoyl-CoA. (R)-3-Hydroxybutanoyl-CoA + NADP+ <=> Acetoacetyl-CoA + NADPH + H+ (R01977, EC 1.1.1.36). Catalysed by acetoacetyl-CoA reductase: RR42_m1541, RR42_s1086.
alpha-D-Glucose => alpha-D-Glucose 6-phosphate. ATP + alpha-D-Glucose <=> ADP + alpha-D-Glucose 6-phosphate (R01786, EC 2.7.1.2). Catalysed by glucokinase: RR42_s3468.
Acetate => Acetyl-CoA. ATP + Acetate + CoA <=> AMP + Diphosphate + Acetyl-CoA (R00235, EC 6.2.1.1). Catalysed by acetyl-CoA synthetase: RR42_m1282, RR42_m2146, RR42_m2818, RR42_s0395, RR42_s0838.
10-Formyltetrahydrofolate => 5,10-Methenyltetrahydrofolate. 5,10-Methenyltetrahydrofolate + H2O <=> 10-Formyltetrahydrofolate + H+ (R01655, EC 3.5.4.9). Catalysed by methylenetetrahydrofolate dehydrogenase (NADP+) / methenyltetrahydrofolate cyclohydrolase: RR42_m1485.
5,10-Methenyltetrahydrofolate => 5,10-Methylenetetrahydrofolate. 5,10-Methylenetetrahydrofolate + NADP+ <=> 5,10-Methenyltetrahydrofolate + NADPH (R01220, EC 1.5.1.5). Catalysed by methylenetetrahydrofolate dehydrogenase (NADP+) / methenyltetrahydrofolate cyclohydrolase: RR42_m1485.
5,10-Methylenetetrahydrofolate => 5-Methyltetrahydrofolate. 5-Methyltetrahydrofolate + NAD+ <=> 5,10-Methylenetetrahydrofolate + NADH + H+ (R07168, EC 1.5.1.54). Catalysed by methylenetetrahydrofolate reductase (NADH): RR42_m0279.
Propanoyl-CoA => Propenoyl-CoA. Electron-transferring flavoprotein + Propanoyl-CoA <=> Reduced electron-transferring flavoprotein + Propenoyl-CoA (R04432, EC 1.3.8.1). Catalysed by butyryl-CoA dehydrogenase: RR42_m0178.
3-Oxopropanoate => Acetyl-CoA. 3-Oxopropanoate + CoA + NAD+ <=> Acetyl-CoA + CO2 + NADH + H+ (R00705, EC 1.2.1.18, 1.2.1.27). Catalysed by malonate-semialdehyde dehydrogenase (acetylating) / methylmalonate-semialdehyde dehydrogenase: RR42_m0319, RR42_s0663, RR42_s0928, RR42_s0993, RR42_s1622, RR42_s2814.
3-Oxopropanoate => Acetyl-CoA. 3-Oxopropanoate + CoA + NADP+ <=> Acetyl-CoA + CO2 + NADPH + H+ (R00706, EC 1.2.1.18). Catalysed by malonate-semialdehyde dehydrogenase (acetylating) / methylmalonate-semialdehyde dehydrogenase: RR42_m0319, RR42_s0663, RR42_s0928, RR42_s0993, RR42_s1622, RR42_s2814.
2-Dehydro-3-deoxy-D-gluconate => 2-Dehydro-3-deoxy-6-phospho-D-gluconate. ATP + 2-Dehydro-3-deoxy-D-gluconate <=> ADP + 2-Dehydro-3-deoxy-6-phospho-D-gluconate (R01541, EC 2.7.1.45). Catalysed by 2-dehydro-3-deoxygluconokinase: RR42_s1685.
(S)-Malate <=> Pyruvate + CO2. (S)-Malate + NADP+ <=> Pyruvate + CO2 + NADPH + H+ (R00216, EC 1.1.1.40). Catalysed by malate dehydrogenase (oxaloacetate-decarboxylating)(NADP+): RR42_m1076, RR42_m3584, RR42_s1091.
D-Ribose 5-phosphate <=> 5-Phospho-alpha-D-ribose 1-diphosphate. ATP + D-Ribose 5-phosphate <=> AMP + 5-Phospho-alpha-D-ribose 1-diphosphate (R01049, EC 2.7.6.1). Catalysed by ribose-phosphate pyrophosphokinase: RR42_m0411, RR42_m2361.
2-Oxoglutarate <=> L-Glutamate. L-Glutamate + NADP+ + H2O <=> 2-Oxoglutarate + Ammonia + NADPH + H+ (R00248, EC 1.4.1.3). Catalysed by glutamate dehydrogenase (NAD(P)+): RR42_m0529.
Pyruvate => Acetyl-CoA. Pyruvate + CoA + NAD+ <=> Acetyl-CoA + CO2 + NADH + H+ (R00209, EC 1.2.1.104). Catalysed by pyruvate dehydrogenase E1 component subunit alpha: RR42_m2147; pyruvate dehydrogenase E1 component subunit beta: RR42_m2148; pyruvate dehydrogenase E1 component: RR42_m1489, RR42_s0741, RR42_s1094, RR42_s2550, RR42_s2812; dihydrolipoyl dehydrogenase: RR42_m1492, RR42_m2619, RR42_s0197, RR42_s1092, RR42_s2849; pyruvate dehydrogenase E2 component (dihydrolipoyllysine-residue acetyltransferase): RR42_m1490, RR42_m2149, RR42_s0190, RR42_s0198, RR42_s1093.
Succinate semialdehyde <=> 4-Hydroxybutanoic acid. 4-Hydroxybutanoic acid + NAD+ <=> Succinate semialdehyde + NADH + H+ (R01644, EC 1.1.1.61). Catalysed by 4-hydroxybutyrate dehydrogenase: RR42_m2218.
Crotonoyl-CoA => Butanoyl-CoA. Butanoyl-CoA + NAD+ <=> Crotonoyl-CoA + NADH + H+ (R01171, EC 1.3.1.44). Catalysed by enoyl-[acyl-carrier protein] reductase / trans-2-enoyl-CoA reductase (NAD+): RR42_s0483.
Butanoyl-CoA => Crotonoyl-CoA. Butanoyl-CoA + FAD <=> FADH2 + Crotonoyl-CoA (R01175, EC 1.3.8.1). Catalysed by butyryl-CoA dehydrogenase: RR42_m0178.
(S)-3-Hydroxybutanoyl-CoA <=> Acetoacetyl-CoA. (S)-3-Hydroxybutanoyl-CoA + NADP+ <=> Acetoacetyl-CoA + NADPH + H+ (R01976, EC 1.1.1.157). Catalysed by 3-hydroxybutyryl-CoA dehydrogenase: RR42_m0326, RR42_m1191, RR42_s0722, RR42_s2141, RR42_s2678.
2-Oxoglutarate => Succinyl-CoA. 2-Oxoglutarate + CoA + NAD+ <=> Succinyl-CoA + CO2 + NADH + H+ (R08549, EC 1.2.1.105). Catalysed by 2-oxoglutarate dehydrogenase E1 component: RR42_m2621; dihydrolipoyl dehydrogenase: RR42_m1492, RR42_m2619, RR42_s0197, RR42_s1092, RR42_s2849; 2-oxoglutarate dehydrogenase E2 component (dihydrolipoamide succinyltransferase): RR42_m2620.
alpha-D-Glucose 6-phosphate <=> beta-D-Fructose 6-phosphate (R02740, EC 5.3.1.9). Catalysed by glucose-6-phosphate isomerase: RR42_m0696, RR42_m1820.
L-Serine => Ammonia + Pyruvate. L-Serine <=> Pyruvate + Ammonia (R00220, EC 4.3.1.17, 4.3.1.19). Catalysed by L-serine dehydratase: RR42_m4088; threonine dehydratase: RR42_m0476, RR42_m1178; L-serine/L-threonine ammonia-lyase: RR42_s2741.
Formate => CO2. Formate + NAD+ <=> H+ + CO2 + NADH (R00519, EC 1.17.1.9). Catalysed by formate dehydrogenase major subunit: RR42_m0774, RR42_m3256, RR42_s2196; formate dehydrogenase iron-sulfur subunit: RR42_m0773, RR42_m3255; formate dehydrogenase subunit delta: RR42_m0776; formate dehydrogenase subunit gamma: RR42_m0772, RR42_m3253; formate dehydrogenase beta subunit: RR42_s2197.
D-Gluconic acid => 6-Phospho-D-gluconate. ATP + D-Gluconic acid <=> ADP + 6-Phospho-D-gluconate (R01737, EC 2.7.1.12). Catalysed by gluconokinase: RR42_m1266.
Formaldehyde => Formate. S-Formylglutathione + H2O <=> Formate + Glutathione (R00527, EC 3.1.2.12). Catalysed by S-formylglutathione hydrolase: RR42_s1640.
Formaldehyde => Formate. S-(Hydroxymethyl)glutathione + NAD+ <=> S-Formylglutathione + NADH + H+ (R06983, EC 1.1.1.284). Catalysed by S-(hydroxymethyl)glutathione dehydrogenase / alcohol dehydrogenase: RR42_s1022, RR42_s1641, RR42_s3388.
Formamide => Formate + Ammonia. Formamide + H2O <=> Formate + Ammonia (R00524, EC 3.5.1.49). Catalysed by formamidase: RR42_m2506.
D-Glucono-1,5-lactone => D-Gluconic acid. D-Glucono-1,5-lactone + H2O <=> D-Gluconic acid (R01519, EC 3.1.1.17). Catalysed by gluconolactonase: RR42_m2004, RR42_s0543, RR42_s1186, RR42_s1289.

Modules complete in this genome
Serine biosynthesis, glycerate-3P => serine (M00020)
Cysteine biosynthesis, serine => cysteine (M00021)
Citrate cycle, first carbon oxidation, oxaloacetate => 2-oxoglutarate (M00010)
Citrate cycle, second carbon oxidation, 2-oxoglutarate => oxaloacetate (M00011)
Glyoxylate cycle (M00012)
Glycolysis, core module involving three-carbon compounds (M00002)
Pentose phosphate pathway (Pentose phosphate cycle) (M00004)
PRPP biosynthesis, ribose-5P => PRPP (M00005)
Pentose phosphate pathway, oxidative phase, glucose-6P => ribulose-5P (M00006)
Pentose phosphate pathway, non-oxidative phase, fructose-6P => ribose-5P (M00007)
Entner-Doudoroff pathway, glucose-6P => glyceraldehyde-3P + pyruvate (M00008)
Citrate cycle (TCA cycle, Krebs cycle) (M00009)
Glycine cleavage system (M00621)
Phosphate acetyltransferase-acetate kinase pathway, acetyl-CoA => acetate (M00579)
CAM (Crassulacean acid metabolism), dark (M00168)
Pyruvate oxidation, pyruvate => acetyl-CoA (M00307)
Methylcitrate cycle (M00982)
